AGORA 1.03 Bifidobacterium thermacidophilum subsp. thermacidophilum DSM 15837: Tryptophan metabolism
Organism: Bifidobacterium thermacidophilum subsp. thermacidophilum DSM 15837
9 reactions and 5 genes.

- 5-hydroxy-L-tryptophan + H+ -> CO2 + serotonin(1+) in the cytosol. 5-Hydroxy-L-Tryptophan Decarboxy-Lyase (EC 4.1.1.28), encoded by g.239981.CDS.1791.
- 5-hydroxykynurenine + H+ -> 5-Hydroxykynurenamine + CO2 in the cytosol. 5-Hydroxykynurenamine Decarboxy-Lyase (EC 4.1.1.28), encoded by g.239981.CDS.1791.
- chorismate + L-glutamine -> anthranilate + L-glutamate(1-) + H+ + pyruvate in the cytosol. anthranilate synthase (EC 4.1.3.27), encoded by g.239981.CDS.1721 and g.239981.CDS.1410.
- anthranilate + 5-Phospho-alpha-D-ribose 1-diphosphate -> Diphosphate + N-(5-Phospho-D-ribosyl)anthranilate in the cytosol. anthranilate phosphoribosyltransferase (EC 2.4.2.18), encoded by g.239981.CDS.248.
- chorismate + Ammonium -> anthranilate + H2O + H+ + pyruvate in the cytosol. anthranilate synthase 2 (EC 4.1.3.27), encoded by g.239981.CDS.1410 and g.239981.CDS.1721.
- C-(3-Indolyl)-glycerol 3-phosphate + L-serine -> Glyceraldehyde 3-phosphate + H2O + L-tryptophan in the cytosol. tryptophan synthase (indoleglycerol phosphate) (EC 4.2.1.20), encoded by unknown gene and g.239981.CDS.1062.
- H+ + L-tryptophan -> CO2 + tryptaminium in the cytosol. L-Tryptophan Decarboxy-Lyase (EC 4.1.1.28), encoded by g.239981.CDS.1791.
- C-(3-Indolyl)-glycerol 3-phosphate -> Glyceraldehyde 3-phosphate + Indole in the cytosol. tryptophan synthase (indoleglycerol phosphate) (EC 4.1.2.8, 4.2.1.20), encoded by unknown gene and g.239981.CDS.1062.
- Indole + L-serine -> H2O + L-tryptophan in the cytosol. tryptophan synthase (indole) (EC 4.2.1.122, 4.2.1.20), encoded by unknown gene and g.239981.CDS.1062.